# Sulfur cycle - Brucella abortus NCTC 10505
KEGG pathway babc01320
Organism: Brucella abortus NCTC 10505 (Prokaryotes > Bacteria > Alphaproteobacteria > Brucella)
The steps and any description are KEGG's general ones. This genome's genes are matched to them by orthology.
Class: Pathway map

## Assimilatory sulfate reduction, sulfate => H2S (module M00176, complete in this genome)
(1) Sulfate => Adenylyl sulfate. ATP + Sulfate <=> Diphosphate + Adenylyl sulfate (R00529, EC 2.7.7.4). Catalysed by bifunctional enzyme CysN/CysC: cysC (DO78_120); sulfate adenylyltransferase subunit 2: cysD (DO78_119).
(2) Adenylyl sulfate => 3'-Phosphoadenylyl sulfate. ATP + Adenylyl sulfate <=> ADP + 3'-Phosphoadenylyl sulfate (R00509, EC 2.7.1.25). Catalysed by bifunctional enzyme CysN/CysC: cysC.
(3) 3'-Phosphoadenylyl sulfate => Sulfite. Thioredoxin + 3'-Phosphoadenylyl sulfate <=> Thioredoxin disulfide + Sulfite + Adenosine 3',5'-bisphosphate (R02021, EC 1.8.4.8). Catalysed by phosphoadenosine phosphosulfate reductase: cysH (DO78_109).
(4) Sulfite => Hydrogen sulfide. Hydrogen sulfide + 3 NADP+ + 3 H2O <=> Sulfite + 3 NADPH + 3 H+ (R00858, EC 1.8.1.2). Catalysed by sulfite reductase (NADPH) flavoprotein alpha-component: DO78_2144; sulfite reductase (NADPH) hemoprotein beta-component: DO78_108.

## Further reactions
* Thiosulfate => Tetrathionate. 2 Thiosulfate + 2 Ferricytochrome c <=> Tetrathionate + 2 Ferrocytochrome c (R00029, EC 1.8.2.2). Catalysed by thiosulfate dehydrogenase: DO78_2249.
* Hydrogen sulfide => L-Cysteine. O-Acetyl-L-serine + Hydrogen sulfide <=> L-Cysteine + Acetate (R00897, EC 2.5.1.47). Catalysed by cysteine synthase: cysK (DO78_1808), DO78_962.

## Modules complete in this genome
* Cysteine biosynthesis, serine => cysteine (M00021)
* Assimilatory sulfate reduction, sulfate => H2S (M00176)
